Starch and sucrose metabolism in Streptococcus pneumoniae SP3 BS71
Subsystem of AGORA2 Streptococcus pneumoniae SP3 BS71, a genome-scale metabolic model of Streptococcus pneumoniae SP3 BS71, version 2.01. It holds 18 reactions and 6 genes.

1. Amylomaltase (maltotriose) (AMALT1), EC 2.4.1.25
   Maltose + maltotriose -> D-glucose + Maltotetraose  (cytosol)
   Genes: CGSSP3BS71_RS16680

2. beta-glucosidase (methyl-alpha-D-glucoside) (MADGBG), EC 3.2.1.21
   H2O + alpha-Methyl-D-glucoside <-> D-glucose + methanol  (cytosol)
   Genes: CGSSP3BS71_RS13490 or CGSSP3BS71_RS22590

3. beta-glucosidase (MBDGBG), EC 3.2.1.21
   H2O + beta-Methylglucoside <-> D-glucose + methanol  (cytosol)
   Genes: CGSSP3BS71_RS22590 or CGSSP3BS71_RS13490

4. Amylomaltase (maltotetraose) (AMALT2), EC 2.4.1.25
   Maltose + Maltotetraose -> D-glucose + maltopentaose  (cytosol)
   Genes: CGSSP3BS71_RS16680

5. Amylomaltase (maltopentaose) (AMALT3), EC 2.4.1.25
   Maltose + maltopentaose -> D-glucose + Maltohexaose  (cytosol)
   Genes: CGSSP3BS71_RS16680

6. Amylomaltase (maltohexaose) (AMALT4), EC 2.4.1.25
   Maltose + Maltohexaose -> D-glucose + maltoheptaose  (cytosol)
   Genes: CGSSP3BS71_RS16680

7. Maltodextrin phosphorylase (maltoheptaose) (MLTP3), EC 2.4.1.1
   maltoheptaose + phosphate <-> D-Glucose 1-phosphate + Maltohexaose  (cytosol)
   Genes: CGSSP3BS71_RS16675

8. Maltodextrin phosphorylase (maltopentaose) (MLTP1), EC 2.4.1.1
   maltopentaose + phosphate <-> D-Glucose 1-phosphate + Maltotetraose  (cytosol)
   Genes: CGSSP3BS71_RS16675

9. Maltodextrin phosphorylase (maltohexaose) (MLTP2), EC 2.4.1.1
   Maltohexaose + phosphate <-> D-Glucose 1-phosphate + maltopentaose  (cytosol)
   Genes: CGSSP3BS71_RS16675

10. Alpha-Amylase, Extracellular (Glygn2 -> Glygn4) (AMY2e)
   glycogen, structure 2 (glycogenin-1,6-{7[1,4-Glc], 4[1,4-Glc]}) + 8 H2O -> 8 D-glucose + glycogen, structure 4 (glycogenin-1,6-{2[1,4-Glc], [1,4-Glc]})  (extracellular space)

11. Oligo-1, 6-Glucosidase (Glygn4 -> Glygn5), Extracellular (O16G1e)
   glycogen, structure 4 (glycogenin-1,6-{2[1,4-Glc], [1,4-Glc]}) + H2O -> D-glucose + glycogen, structure 5 (glycogenin-2[1,4-Glc])  (extracellular space)

12. Glucoamylase, Extracellular (Glygn5 -> Malt) (GAMYe)
   glycogen, structure 5 (glycogenin-2[1,4-Glc]) + H2O -> Tyr-194 of apo-glycogenin protein (primer for glycogen synthesis) + Maltose  (extracellular space)

13. 1,4-beta-D-Glucan glucohydrolase (BGLA), EC 3.2.1.21
   cellobiose + H2O -> 2 D-glucose  (cytosol)
   Genes: CGSSP3BS71_RS22590 or CGSSP3BS71_RS13490

14. beta-fructofuranosidase (FFSD), EC 3.2.1.26
   H2O + Sucrose 6-phosphate -> D-Fructose + D-Glucose 6-phosphate  (cytosol)

15. glycogen synthase (ADPGlc) (GLCS1), EC 2.4.1.21
   ADP alpha-D-glucoside(2-) -> ADP + Glycogen + H+  (cytosol)
   Genes: CGSSP3BS71_RS21975

16. glycogen phosphorylase (GLCP)
   Glycogen + phosphate -> D-Glucose 1-phosphate  (cytosol)
   Genes: CGSSP3BS71_RS16675

17. maltose-6-phosphate hydrolase (MALT6PH), EC 3.2.1.122
   H2O + Maltose 6-phosphate -> D-Glucose 6-phosphate + D-glucose  (cytosol)

18. trehalose-6-phosphate hydrolase (TRE6PH), EC 3.2.1.93
   H2O + alpha,alpha-Trehalose 6-phosphate -> D-Glucose 6-phosphate + D-glucose  (cytosol)
   Genes: CGSSP3BS71_RS16305